GCA_000024945.1 (dienerlab/2026_strain_course): methylerythritol phosphate pathway II
Organism: an organism or community that the file does not name
14 reactions and 5 genes.

1. CTP: 2-C-Methyl-D-erythritol 4-phosphate cytidylyltransferase (rxn03907_c0), EC 2.7.7.60
   CTP + 2-C-methyl-D-erythritol4-phosphate <-> PPi + 4--cytidine5-diphospho-2-C-methyl-D-erythritol  (cytosol)
   Genes: CP001820_1_1019

2. ATP:4-(Cytidine 5'-diphospho)-2-C-methyl-D-erythritol 2-phosphotransferase (rxn03908_c0), EC 2.7.1.148
   ATP + 4--cytidine5-diphospho-2-C-methyl-D-erythritol -> H+ + ADP + 2-phospho-4--cytidine5-diphospho-2-C-methyl-D-erythritol  (cytosol)

3. 2-Phospho-4-(cytidine 5'-diphospho)-2-C-methyl-D-erythritol CMP-lyase (cyclizing) (rxn03910_c0), EC 4.6.1.12
   2-phospho-4--cytidine5-diphospho-2-C-methyl-D-erythritol -> CMP + 2-C-methyl-D-erythritol2-4-cyclodiphosphate  (cytosol)
   Genes: CP001820_1_1019

4. (E)-4-hydroxy-3-methylbut-2-en-1-yl-diphosphate:protein-disulfide (rxn06991_c0), EC 1.17.7.1
   2-C-methyl-D-erythritol2-4-cyclodiphosphate + Protein dithiol -> H2O + 1-Hydroxy-2-methyl-2-butenyl 4-diphosphate + Protein disulfide  (cytosol)
   Genes: CP001820_1_866

5. isopentenyl-diphosphate:NAD(P)+ oxidoreductase (rxn04113_c0), EC 1.17.7.4
   H+ + NADPH + 1-Hydroxy-2-methyl-2-butenyl 4-diphosphate -> H2O + NADP + Isopentenyldiphosphate  (cytosol)
   Genes: CP001820_1_832

6. Isopentenyl-diphosphate delta3-delta2-isomerase (rxn00830_c0), EC 5.3.3.2
   Isopentenyldiphosphate <-> DMAPP  (cytosol)

7. 1-hydroxy-2-methyl-2-(E)-butenyl 4-diphosphate reductase (dmpp) (rxn08352_c0), EC 1.17.7.4
   H2O + NAD + DMAPP -> H+ + NADH + 1-Hydroxy-2-methyl-2-butenyl 4-diphosphate  (cytosol)
   Genes: CP001820_1_832

8. dimethyallyl diphosphate:NADP+ oxidoreductase (rxn04996_c0), EC 1.17.7.4
   H+ + NADPH + 1-Hydroxy-2-methyl-2-butenyl 4-diphosphate -> H2O + NADP + DMAPP  (cytosol)
   Genes: CP001820_1_832

9. isopentenyl-diphosphate:NAD+ oxidoreductase (rxn08756_c0), EC 1.17.7.4
   H+ + NADH + 1-Hydroxy-2-methyl-2-butenyl 4-diphosphate -> H2O + NAD + Isopentenyldiphosphate  (cytosol)
   Genes: CP001820_1_832

10. (E)-4-hydroxy-3-methylbut-2-enyl-diphosphate synthase (rxn26477_c0), EC 1.17.7.3
   2 H+ + 2-C-methyl-D-erythritol2-4-cyclodiphosphate + 2 Reducedferredoxin -> H2O + 1-Hydroxy-2-methyl-2-butenyl 4-diphosphate + 2 Oxidizedferredoxin  (cytosol)
   Genes: CP001820_1_866

11. 1-Deoxy-D-xylulose-5-phosphate pyruvate-lyase (carboxylating) (rxn03909_c0), EC 2.2.1.7
   H+ + Pyruvate + Glyceraldehyde3-phosphate -> CO2 + 1-deoxy-D-xylulose5-phosphate  (cytosol)

12. 1-Deoxy-D-xylulose-5-phosphate isomeroreductase (rxn03958_c0), EC 1.1.1.267
   NADP + 2-C-methyl-D-erythritol4-phosphate <-> H+ + NADPH + 1-deoxy-D-xylulose5-phosphate  (cytosol)
   Genes: CP001820_1_864

13. dTDP-4-amino-4,6-dideoxy-D-glucose acetyltransferase (rxn11409_c0), EC 2.3.1.39
   Acetyl-CoA + dTDP-4-amino-4,6-dideoxy-D-galactose -> H+ + CoA + dTDP-4-acetamido-4,6-dideoxy-D-galactose  (cytosol)
   Genes: CP001820_1_1019 or CP001820_1_700

14. Isopentenyl phosphate isomerase (rxn13773_c0), EC 5.3.3.2
   Isopentenyl phosphate <-> DMAP  (cytosol)